Lactobacillus sakei strain FBL1 (Tjmoutinho/Lactobacillus): Galactose metabolism
Organism: Latilactobacillus sakei
16 reactions and 10 genes.
The model file names no subsystems; reactions are grouped by the subsystem or pathway that their identifiers have in BiGG, VMH, KEGG or MetaCyc, so a group may be only a fragment of its pathway.

1. 3-O-alpha-D-Galactosyl-1D-myo-inositol galactohydrolase, EC 3.2.1.22
   H2O + Galactinol <-> Galactose + L-Inositol  (cytosol)
   Genes: 1599_._19_._peg_._1955

2. Epimelibiose galactohydrolase, EC 3.2.1.22
   H2O + Epimelibiose <-> Galactose + D-Mannose  (cytosol)
   Genes: 1599_._19_._peg_._1955

3. melibiose galactohydrolase, EC 3.2.1.22
   H2O + Melibiose <-> D-Glucose + Galactose  (cytosol)
   Genes: 1599_._19_._peg_._586 or 1599_._19_._peg_._1955

4. Galactosylglycerol galactohydrolase, EC 3.2.1.22
   H2O + Galactosylglycerol <-> Glycerol + Galactose  (cytosol)
   Genes: 1599_._19_._peg_._1955

5. ATP:D-galactose 1-phosphotransferase, EC 2.7.1.6
   ATP + Galactose <-> ADP + H+ + D-Galactose 1-phosphate  (cytosol)
   Genes: 1599_._19_._peg_._348

6. UTP:alpha-D-galactose-1-phosphate uridylyltransferase, EC 2.7.7.10
   UTP + D-Galactose 1-phosphate <-> PPi + UDP-galactose  (cytosol)
   Genes: 1599_._19_._peg_._346

7. UDPglucose 4-epimerase, EC 5.1.3.2
   UDP-glucose <-> UDP-galactose  (cytosol)
   Genes: 1599_._19_._peg_._347 or 1599_._19_._peg_._907

8. Melibiitol galactohydrolase, EC 3.2.1.22
   H2O + Melibiitol <-> Galactose + Sorbitol  (cytosol)
   Genes: 1599_._19_._peg_._1955

9. D-Galactose 6-phosphate ketol-isomerase, EC 5.3.1.26
   6-Phospho-D-galactose <-> D-Tagatose 6-phosphate  (cytosol)
   Genes: 1599_._19_._peg_._700

10. UTP:D-Tagatose 6-phosphate 1-phosphotransferase, EC 2.7.1.11
   UTP + D-Tagatose 6-phosphate <-> UDP + H+ + D-Tagatose 1,6-biphosphate  (cytosol)
   Genes: 1599_._19_._peg_._597

11. CTP:D-Tagatose 6-phosphate 1-phosphotransferase, EC 2.7.1.11
   CTP + D-Tagatose 6-phosphate <-> H+ + CDP + D-Tagatose 1,6-biphosphate  (cytosol)
   Genes: 1599_._19_._peg_._597

12. ATP:D-tagatose-6-phosphate 1-phosphotransferase, EC 2.7.1.11, 2.7.1.144, 2.7.1.56
   ATP + D-Tagatose 6-phosphate <-> ADP + H+ + D-Tagatose 1,6-biphosphate  (cytosol)
   Genes: 1599_._19_._peg_._60 or 1599_._19_._peg_._75 or 1599_._19_._peg_._597 or 1599_._19_._peg_._348

13. ITP:D-Tagatose 6-phosphate 1-phosphotransferase, EC 2.7.1.11
   ITP + D-Tagatose 6-phosphate <-> H+ + IDP + D-Tagatose 1,6-biphosphate  (cytosol)
   Genes: 1599_._19_._peg_._597

14. a-galactosidase (stachyose), EC 3.2.1.22
   H2O + Stachyose -> Galactose + Melitose  (cytosol)
   Genes: 1599_._19_._peg_._586 or 1599_._19_._peg_._1955

15. Raffinose galactohydrolase, EC 3.2.1.22
   H2O + Melitose -> Sucrose + Galactose  (cytosol)
   Genes: 1599_._19_._peg_._586 or 1599_._19_._peg_._1955

16. rxn03838, EC 3.2.1.22
   H2O + Manninotriose -> Galactose + Melibiose  (cytosol)
   Genes: 1599_._19_._peg_._586 or 1599_._19_._peg_._1955

Genes: 1599_._19_._peg_._597, 1599_._19_._peg_._1955, 1599_._19_._peg_._60, 1599_._19_._peg_._75, 1599_._19_._peg_._348, 1599_._19_._peg_._347, 1599_._19_._peg_._907, 1599_._19_._peg_._700, 1599_._19_._peg_._586, 1599_._19_._peg_._346